v4.1.2 (Halion1/dFBA-Y.lipo): RNA degradation
Organism: Yarrowia lipolytica
3 reactions and 2 genes.

reaction | equation | compartment | EC | gene rule | PMID
y000366: enolase | 2-phospho-D-glyceric acid ⇌ H2O + phosphoenolpyruvate | cytoplasm | 4.2.1.11 | YALI0F16819g | 7520111
y000886: phosphofructokinase | ATP + D-fructose 6-phosphate → ADP + D-fructose 1,6-bisphosphate + H+ | cytoplasm | 2.7.1.11 | YALI0D16357g and YALI0D16357g | 3007939
y000887: phosphofructokinase (s7p) | ATP + sedoheptulose 7-phosphate → ADP + H+ + sedoheptulose 1,7-bisphosphate | cytoplasm | 2.7.1.11 | YALI0D16357g and YALI0D16357g | -

Genes: YALI0F16819g, YALI0D16357g